Path2Models BMID000000140205: Taurine and hypotaurine metabolism
Organism: Shewanella sediminis (strain HAW-EB3)
7 reactions and 19 genes.
The model assigns no subsystems; reactions are grouped by the KEGG pathway of their KEGG reaction, so a group may be only a fragment of its pathway. Arrows are two-way because the pipeline did not curate directions.

- H2O + L-alanine zwitterion + NAD(+) ⇌ H(+) + NADH(2-) + NH4(+) + pyruvate in the intracellular. L-Alanine:NAD+ oxidoreductase (deaminating) (EC 1.4.1.1), encoded by Ssed_2125 or Ssed_2340 or Ssed_4160 or MetaCyc_GH7Q_2206_MONOMER. KEGG R00396.
- H2O + NAD(+) + L-glutamate ⇌ H(+) + NADH(2-) + NH4(+) + 2-oxoglutarate in the intracellular. L-glutamate:NAD+ oxidoreductase (deaminating) (EC 1.4.1.2, 1.4.1.3, 1.4.1.4), encoded by Ssed_2476 or Ssed_1125 or Ssed_1126 or Ssed_2301 or MetaCyc_GH7Q_2575_MONOMER. KEGG R00243.
- CoA + acetyl phosphate(2-) ⇌ acetyl-CoA(4-) + phosphate in the intracellular. acetyl-CoA:phosphate acetyltransferase (EC 2.3.1.8), encoded by Ssed_1704 or MetaCyc_GH7Q_3673_MONOMER or MetaCyc_GH7Q_1751_MONOMER. KEGG R00230.
- H(+) + L-cysteate(1-) ⇌ CO(2) + taurine in the intracellular. 3-Sulfo-L-alanine carboxy-lyase (taurine-forming) (EC 4.1.1.-, 4.1.1.15, 4.1.1.29), encoded by Ssed_2780. KEGG R01682.
- H(+) + 3-sulfino-L-alanine ⇌ CO(2) + hypotaurine zwitterion in the intracellular. 3-Sulfino-L-alanine carboxy-lyase (EC 4.1.1.15, 4.1.1.29), encoded by Ssed_2780. KEGG R02466.
- taurine + (5-L-Glutamyl)-peptide ⇌ a peptide + 5-Glutamyl-taurine in the intracellular. (5-L-glutamyl)-peptide:taurine 5-glutamyltransferase (EC 2.3.2.2), encoded by Ssed_0948 or Ssed_2689. KEGG R01687.
- acetyl phosphate(2-) + ADP ⇌ acetate + ATP in the intracellular. ATP:acetate phosphotransferase (EC 2.7.2.1, 2.7.2.15), encoded by Ssed_1705 or Ssed_3539 or MetaCyc_GH7Q_1752_MONOMER or MetaCyc_GH7Q_3672_MONOMER. KEGG R00315.